One subsystem of Path2Models BMID000000141436, a genome-scale metabolic model of Leuconostoc kimchii (strain IMSNU 11154 / KCTC 2386 / IH25): 2 reactions and 1 gene.
The model assigns no subsystems; reactions are grouped by the KEGG pathway of their KEGG reaction, so a group may be only a fragment of its pathway. Arrows are two-way because the pipeline did not curate directions.

1. UDP-galactose:beta-D-glucosyl-(1<->1)-ceramide beta-1,4-galactosyltransferase, EC 2.4.1.274, 2.4.1.275
   H(+) + UDP + lactosyl-N-acylsphingosine ⇌ beta-D-glucosyl-(1<->1)-ceramide + UDP-alpha-D-galactose  (intracellular)
   Genes: LKI_00730

2. R06099, EC 3.2.1.23
   H2O + lactosyl-N-acylsphingosine ⇌ beta-D-glucosyl-(1<->1)-ceramide + D-galactopyranose  (intracellular)
   Genes: LKI_00730

Subsystem: Sphingolipid metabolism